L-valine degradation I in Limosilactobacillus reuteri
Subsystem of I49 (AGStecher/OMM12-Resource), a genome-scale metabolic model of Limosilactobacillus reuteri. It holds 4 reactions and 2 genes.

reaction | equation | compartment | EC | gene rule | PMID
3-methyl-2-oxobutanoate:NAD+ oxidoreductase (CoA-mehtylpropanoylating) | NAD + CoA + 3-Methyl-2-oxobutanoate -> CO2 + NADH + Isobutyryl-CoA | cytosol | 1.2.1.25 | QQR14966_1 | -
4-methyl-2-oxopentanoate:NAD+ oxidoreductase (CoA-mehtylpropanoylating) | NAD + CoA + 4MOP -> CO2 + NADH + Isovaleryl-CoA | cytosol | 1.2.1.25 | QQR14966_1 | -
(S)-3-methyl-2-oxopentanoate:NAD+ 2-oxidoreductase (CoA-methylbutanoylating) | NAD + CoA + 3MOP -> CO2 + NADH + 2-Methylbutyryl-CoA | cytosol | 1.2.1.25 | QQR14966_1 | -
L-3-Amino-isobutanoate:2-oxoglutarate aminotransferase | 2-Oxoglutarate + L-3-Amino-isobutyrate <-> L-Glutamate + 3-Oxo-2-methylpropanoate | cytosol | 2.6.1.22 | QQR15404_1 | -